Arginine and proline metabolism in Latilactobacillus curvatus
Subsystem of Lactobacillus curvatus strain RI-198 (Tjmoutinho/Lactobacillus), a genome-scale metabolic model of Latilactobacillus curvatus. It holds 4 reactions and 3 genes.
The model file names no subsystems; reactions are grouped by the subsystem or pathway that their identifiers have in BiGG, VMH, KEGG or MetaCyc, so a group may be only a fragment of its pathway.

reaction | equation | compartment | EC | gene rule | PMID
L-glutamate 5-semialdehyde dehydratase (spontaneous) | L-Glutamate5-semialdehyde -> H2O + H+ + 1-Pyrroline-5-carboxylate | cytosol | - | - | -
L-Proline:NADP+ 5-oxidoreductase | NADP + L-Proline <-> NADPH + 2 H+ + 1-Pyrroline-5-carboxylate | cytosol | 1.5.1.2 | 28038__SBML_DOT!SBML_DOT__peg_._1283 | -
L-Proline:NAD+ 5-oxidoreductase | NAD + L-Proline <-> NADH + 2 H+ + 1-Pyrroline-5-carboxylate | cytosol | 1.5.1.2 | 28038__SBML_DOT!SBML_DOT__peg_._1283 | -
4-Guanidinobutanoate amidinohydrolase | H2O + 4-Guanidinobutanoate <-> Urea + GABA | cytosol | 3.5.3.7 | 28038__SBML_DOT!SBML_DOT__peg_._1715 or 28038__SBML_DOT!SBML_DOT__peg_._319 | -

Genes: 28038__SBML_DOT!SBML_DOT__peg_._1715, 28038__SBML_DOT!SBML_DOT__peg_._319, 28038__SBML_DOT!SBML_DOT__peg_._1283